# Metabolic pathways - Alteromonas mediterranea U8 (part 7 of 7)
KEGG pathway amao01100
Organism: Alteromonas mediterranea U8 (Prokaryotes > Bacteria > other Gammaproteobacteria > Alteromonas)
Derived from the reference map by orthology, which does not show that the pathway is active here.

[Further reactions]
  N1-[(S)-3-amino-3-carboxypropyl]agmatine <=> N1-(3-Aminopropyl)agmatine. N1-[(S)-3-amino-3-carboxypropyl]agmatine <=> N1-(3-Aminopropyl)agmatine + CO2 (R13284, EC 4.1.1.127). Catalysed by carboxyaminopropylagmatine decarboxylase: I634_15075.
  3,4-Dihydroxymandelaldehyde <=> 3,4-Dihydroxyphenylethyleneglycol. 3,4-Dihydroxyphenylethyleneglycol + NAD+ <=> 3,4-Dihydroxymandelaldehyde + NADH + H+ (R04880, EC 1.1.1.1). Catalysed by S-(hydroxymethyl)glutathione dehydrogenase / alcohol dehydrogenase: I634_14975.
  L-Glutamate 5-semialdehyde <=> L-Glutamate. L-Glutamate 5-semialdehyde + NAD+ + H2O <=> L-Glutamate + NADH + H+ (R00245, EC 1.2.1.88). Catalysed by RHH-type transcriptional regulator, proline utilization regulon repressor / proline dehydrogenase / delta 1-pyrroline-5-carboxylate dehydrogenase: I634_03240.
  3'-Phosphoadenylyl sulfate <=> Adenylyl sulfate. 3'-Phosphoadenylyl sulfate + H2O <=> Adenylyl sulfate + Orthophosphate (R00508, EC 3.1.3.7). Catalysed by 3'(2'), 5'-bisphosphate nucleotidase: I634_06200, I634_18715.
  Parapyruvate <=> Pyruvate. Parapyruvate <=> 2 Pyruvate (R00008, EC 4.1.3.17). Catalysed by 4-hydroxy-4-methyl-2-oxoglutarate aldolase: I634_17675.
  Lactose <=> alpha-D-Glucose + D-Galactose. Lactose + H2O <=> alpha-D-Glucose + D-Galactose (R01678, EC 3.2.1.23). Catalysed by beta-galactosidase: I634_01195, lacZ (I634_01380), I634_15615.
  sn-Glycerol 3-phosphate <=> Glycerone phosphate. sn-Glycerol 3-phosphate + NAD+ <=> Glycerone phosphate + NADH + H+ (R00842, EC 1.1.1.94). Catalysed by glycerol-3-phosphate dehydrogenase (NAD(P)+): I634_02665.
  sn-Glycerol 3-phosphate <=> Glycerone phosphate. sn-Glycerol 3-phosphate + NADP+ <=> Glycerone phosphate + NADPH + H+ (R00844, EC 1.1.1.94). Catalysed by glycerol-3-phosphate dehydrogenase (NAD(P)+): I634_02665.
  sn-Glycerol 3-phosphate <=> Glycerol. ATP + Glycerol <=> ADP + sn-Glycerol 3-phosphate (R00847, EC 2.7.1.30). Catalysed by glycerol kinase: I634_01215.
  sn-Glycerol 3-phosphate <=> Glycerone phosphate. sn-Glycerol 3-phosphate + FAD <=> Glycerone phosphate + FADH2 (R00848, EC 1.1.5.3). Catalysed by glycerol-3-phosphate dehydrogenase: glpD (I634_01225).
  sn-Glycerol 3-phosphate <=> 1-Acyl-sn-glycerol 3-phosphate. Acyl phosphate + sn-Glycerol 3-phosphate <=> 1-Acyl-sn-glycerol 3-phosphate + Orthophosphate (R12241, EC 2.3.1.275). Catalysed by acyl phosphate:glycerol-3-phosphate acyltransferase: I634_03745.
  1-Organyl-2-lyso-sn-glycero-3-phosphocholine <=> 1-Radyl-2-acyl-sn-glycero-3-phosphocholine. 1-Radyl-2-acyl-sn-glycero-3-phosphocholine + H2O <=> 1-Organyl-2-lyso-sn-glycero-3-phosphocholine + Carboxylate (R07387, EC 3.1.1.4). Catalysed by phospholipase A1/A2: I634_13155; TAG lipase / steryl ester hydrolase / phospholipase A2 / LPA acyltransferase: I634_12370.
  1,2-Diacyl-sn-glycerol <=> Phosphatidate. ATP + 1,2-Diacyl-sn-glycerol <=> ADP + Phosphatidate (R02240, EC 2.7.1.107). Catalysed by diacylglycerol kinase (ATP): I634_02030, I634_10280; diacylglycerol kinase (ATP): I634_09130.
  N-Acetyl-D-glucosamine 6-phosphate <=> D-Glucosamine 6-phosphate. N-Acetyl-D-glucosamine 6-phosphate + H2O <=> D-Glucosamine 6-phosphate + Acetate (R02059, EC 3.5.1.25). Catalysed by N-acetylglucosamine-6-phosphate deacetylase: I634_14385.
  N-Acetyl-D-glucosamine 6-phosphate <=> N-Acetylmuramic acid 6-phosphate. (R)-Lactate + N-Acetyl-D-glucosamine 6-phosphate <=> N-Acetylmuramic acid 6-phosphate + H2O (R08555, EC 4.2.1.126). Catalysed by N-acetylmuramic acid 6-phosphate etherase: I634_02945.
  Phytic acid <=> D-myo-Inositol 1,2,4,5,6-pentakisphosphate. Phytic acid + H2O <=> D-myo-Inositol 1,2,4,5,6-pentakisphosphate + Orthophosphate (R03371, EC 3.1.3.8). Catalysed by 3-phytase: I634_08175.
  5-Dehydro-4-deoxy-D-glucuronate <=> (4S)-4,6-Dihydroxy-2,5-dioxohexanoate (R04383, EC 5.3.1.17). Catalysed by 4-deoxy-L-threo-5-hexosulose-uronate ketol-isomerase: I634_11815.
  Phosphatidylethanolamine <=> Phosphatidate. Phosphatidylethanolamine + H2O <=> Ethanolamine + Phosphatidate (R02051, EC 3.1.4.4). Catalysed by phospholipase D1/2: I634_16120.
  CDP-diacylglycerol <=> Phosphatidylglycerophosphate. CDP-diacylglycerol + sn-Glycerol 3-phosphate <=> CMP + Phosphatidylglycerophosphate (R01801, EC 2.7.8.5). Catalysed by CDP-diacylglycerol---glycerol-3-phosphate 3-phosphatidyltransferase: I634_10500.
  Phosphatidylglycerophosphate <=> Phosphatidylglycerol. Phosphatidylglycerophosphate + H2O <=> Phosphatidylglycerol + Orthophosphate (R02029, EC 3.1.3.27). Catalysed by phosphatidylglycerophosphatase A: I634_12790.
  D-Glucose 6-phosphate <=> D-Glucose. ATP + D-Glucose <=> ADP + D-Glucose 6-phosphate (R00299, EC 2.7.1.2). Catalysed by glucokinase: I634_11705.
  D-Glucose 6-phosphate <=> D-Fructose 6-phosphate (R00771, EC 5.3.1.9). Catalysed by glucose-6-phosphate isomerase: pgi.
  D-Ornithine <=> 5-Amino-2-oxopentanoic acid. D-Ornithine + 2-Oxo acid <=> 5-Amino-2-oxopentanoic acid + D-Amino acid (R02459, EC 2.6.1.21). Catalysed by D-alanine transaminase: I634_11140.
  Lactosylceramide <=> Glucosylceramide. Lactosylceramide + H2O <=> Glucosylceramide + D-Galactose (R03355, EC 3.2.1.23). Catalysed by beta-galactosidase: I634_01195, lacZ, I634_15615.
  Glutathione <=> Cys-Gly. Glutathione + H2O <=> Cys-Gly + L-Glutamate (R00494, EC 3.4.19.13). Catalysed by gamma-glutamyltranspeptidase / glutathione hydrolase: I634_02380, I634_02920, I634_10970.
  Cys-Gly <=> Glycine + L-Cysteine. Cys-Gly + H2O <=> L-Cysteine + Glycine (R00899, EC 3.4.11.1, 3.4.11.2, 3.4.11.23). Catalysed by leucyl aminopeptidase: I634_15515, I634_15845; aminopeptidase N: pepN (I634_10115); PepB aminopeptidase: I634_17520.
  Glutathione <=> (5-L-Glutamyl)-L-amino acid. Glutathione + L-Amino acid <=> Cys-Gly + (5-L-Glutamyl)-L-amino acid (R01262, EC 2.3.2.2). Catalysed by gamma-glutamyltranspeptidase / glutathione hydrolase: I634_02380, I634_02920, I634_10970.
  Glutathione <=> R-S-Glutathione. RX + Glutathione <=> Halide + R-S-Glutathione (R03522, EC 2.5.1.18). Catalysed by glutathione S-transferase: I634_00990, I634_14870, I634_15345, I634_19240.
  R-S-Glutathione <=> R-S-Cysteinylglycine. R-S-Glutathione + H2O <=> R-S-Cysteinylglycine + L-Glutamate (R03916, EC 2.3.2.2). Catalysed by gamma-glutamyltranspeptidase / glutathione hydrolase: I634_02380, I634_02920, I634_10970.
  R-S-Cysteinylglycine <=> S-Substituted L-cysteine. R-S-Cysteinylglycine + H2O <=> S-Substituted L-cysteine + Glycine (R04951, EC 3.4.11.1, 3.4.11.2, 3.4.11.23). Catalysed by leucyl aminopeptidase: I634_15515, I634_15845; aminopeptidase N: pepN; PepB aminopeptidase: I634_17520.
  Glutathione disulfide <=> Glutathione. 2 Glutathione + NADP+ <=> Glutathione disulfide + NADPH + H+ (R00115, EC 1.8.1.7). Catalysed by glutathione reductase (NADPH): I634_17295.
  Glutathione disulfide <=> Glutathione. Hydrogen peroxide + 2 Glutathione <=> Glutathione disulfide + 2 H2O (R00274, EC 1.11.1.9). Catalysed by glutathione peroxidase: I634_09720, I634_10990.
  Glutathione disulfide <=> Glutathione. 2 Glutathione + ROOH <=> Glutathione disulfide + H2O + ROH (R12578, EC 1.11.1.27). Catalysed by glutathione-dependent peroxiredoxin: I634_14735; glutaredoxin/glutathione-dependent peroxiredoxin: I634_00700.
  Peptide <=> L-Proline. Peptide + H2O <=> L-Proline + Peptide (R00135, EC 3.4.11.5). Catalysed by proline iminopeptidase: I634_17450.
  4-Carboxy-4-hydroxy-2-oxoadipate <=> Oxaloacetate. 4-Carboxy-4-hydroxy-2-oxoadipate <=> Oxaloacetate + Pyruvate (R00350, EC 4.1.3.17). Catalysed by 4-hydroxy-4-methyl-2-oxoglutarate aldolase: I634_17675.
  4-Hydroxy-2-oxoglutarate <=> Glyoxylate. 4-Hydroxy-2-oxoglutarate <=> Pyruvate + Glyoxylate (R00470, EC 4.1.3.42). Catalysed by 2-dehydro-3-deoxyphosphogluconate aldolase / (4S)-4-hydroxy-2-oxoglutarate aldolase: I634_11700, I634_11855, I634_16070.
  L-Asparagine <=> L-Aspartate. L-Asparagine + H2O <=> L-Aspartate + Ammonia (R00485, EC 3.5.1.1). Catalysed by L-asparaginase: ansA (I634_08975); L-asparaginase / beta-aspartyl-peptidase: I634_08165.
  L-Asparagine <=> L-Aspartate. ATP + L-Aspartate + L-Glutamine + H2O <=> AMP + Diphosphate + L-Asparagine + L-Glutamate (R00578, EC 6.3.5.4). Catalysed by asparagine synthase (glutamine-hydrolysing): asnB (I634_06165), I634_13530.
  ITP <=> IDP. ITP + H2O <=> IDP + Orthophosphate (R00719, EC 3.6.1.73). Catalysed by inosine/xanthosine triphosphatase: I634_18700.
  ITP <=> IMP. ITP + H2O <=> IMP + Diphosphate (R00720, EC 3.6.1.66). Catalysed by XTP/dITP diphosphohydrolase: I634_04675; nucleoside triphosphate diphosphatase: I634_04015.
  ITP <=> IDP. ATP + IDP <=> ADP + ITP (R00722, EC 2.7.4.6). Catalysed by nucleoside-diphosphate kinase: I634_13245.
  Ethanol <=> Acetaldehyde. Ethanol + NADP+ <=> Acetaldehyde + NADPH + H+ (R00746, EC 1.1.1.2). Catalysed by alcohol/geraniol dehydrogenase (NADP+): I634_07325.
  Ethanol <=> Acetaldehyde. Ethanol + NAD+ <=> Acetaldehyde + NADH + H+ (R00754, EC 1.1.1.1). Catalysed by S-(hydroxymethyl)glutathione dehydrogenase / alcohol dehydrogenase: I634_14975.
  Mannitol <=> D-Fructose. Mannitol + NAD+ <=> D-Fructose + NADH + H+ (R00868, EC 1.1.1.67). Catalysed by mannitol 2-dehydrogenase: I634_08505.
  Dolichyl phosphate D-mannose <=> GDP-mannose + Dolichyl phosphate. GDP-mannose + Dolichyl phosphate <=> GDP + Dolichyl phosphate D-mannose (R01009, EC 2.4.1.83). Catalysed by dolichol-phosphate mannosyltransferase: I634_04070.
  D-Ribose <=> D-Ribose 5-phosphate. ATP + D-Ribose <=> ADP + D-Ribose 5-phosphate (R01051, EC 2.7.1.15). Catalysed by ribokinase: I634_14445.
  ADP-ribose <=> D-Ribose 5-phosphate. ADP-ribose + H2O <=> AMP + D-Ribose 5-phosphate (R01054, EC 3.6.1.13, 3.6.1.-). Catalysed by ADP-ribose diphosphatase: I634_03380, I634_07185; ADP compounds hydrolase: nudE (I634_18710).
  O-Acetyl-L-homoserine <=> L-Homocysteine. O-Acetyl-L-homoserine + Hydrogen sulfide <=> L-Homocysteine + Acetate (R01287, EC 2.5.1.49). Catalysed by O-acetylhomoserine (thiol)-lyase: I634_11005, I634_15335.
  1,4-beta-D-Xylan <=> D-Xylose. D-Xylose + 1,4-beta-D-Xylan <=> 1,4-beta-D-Xylan + H2O (R01433, EC 3.2.1.37). Catalysed by xylan 1,4-beta-xylosidase: I634_15635.
  Cob(I)alamin <=> Cobamide coenzyme. ATP + Cob(I)alamin <=> Triphosphate + Cobamide coenzyme (R01492, EC 2.5.1.17). Catalysed by cob(I)alamin adenosyltransferase: I634_07985.
  Deoxycytidine <=> dCMP. dCMP + H2O <=> Deoxycytidine + Orthophosphate (R01664, EC 3.1.3.89). Catalysed by 5'-deoxynucleotidase: I634_11205, I634_11260, I634_11605.
  Pyridoxal <=> Pyridoxamine. Pyridoxamine + H2O + Oxygen <=> Pyridoxal + Ammonia + Hydrogen peroxide (R01710, EC 1.4.3.5). Catalysed by pyridoxamine 5'-phosphate oxidase: I634_08425, I634_12875.
  Pyridoxal <=> Pyridoxine. Pyridoxine + Oxygen <=> Pyridoxal + Hydrogen peroxide (R01711, EC 1.4.3.5). Catalysed by pyridoxamine 5'-phosphate oxidase: I634_08425, I634_12875.
  (R)-S-Lactoylglutathione <=> (R)-Lactate. (R)-S-Lactoylglutathione + H2O <=> Glutathione + (R)-Lactate (R01736, EC 3.1.2.6). Catalysed by hydroxyacylglutathione hydrolase: I634_11990, I634_16495.
  O-Acetyl-L-homoserine <=> L-Homoserine. Acetyl-CoA + L-Homoserine <=> CoA + O-Acetyl-L-homoserine (R01776, EC 2.3.1.31). Catalysed by homoserine O-acetyltransferase/O-succinyltransferase: I634_07105; homoserine O-succinyltransferase/O-acetyltransferase: I634_05505.
  D-Glucosamine <=> D-Glucosamine 6-phosphate. ATP + D-Glucosamine <=> ADP + D-Glucosamine 6-phosphate (R01961, EC 2.7.1.8). Catalysed by glucosamine kinase: I634_14390.
  O-Acetyl-L-homoserine <=> L-Homocysteine. O-Acetyl-L-homoserine + Thiosulfate + Thioredoxin + H+ <=> L-Homocysteine + Sulfite + Thioredoxin disulfide + Acetate (R02026). Catalysed by O-acetylhomoserine (thiol)-lyase: I634_11005, I634_15335.
  Imidazole-4-acetaldehyde <=> Imidazole-4-acetate. Imidazole-4-acetaldehyde + NAD+ + H2O <=> Imidazole-4-acetate + NADH + H+ (R04065, EC 1.2.1.3). Catalysed by aldehyde dehydrogenase (NAD+): I634_02905.
  Arachidonate <=> Phosphatidylcholine. Phosphatidylcholine + H2O <=> 1-Acyl-sn-glycero-3-phosphocholine + Arachidonate (R01317, EC 3.1.1.4). Catalysed by phospholipase A1/A2: I634_13155; TAG lipase / steryl ester hydrolase / phospholipase A2 / LPA acyltransferase: I634_12370.
  Nicotinamide D-ribonucleotide <=> NAD+. NAD+ + H2O <=> AMP + Nicotinamide D-ribonucleotide (R00103, EC 3.6.1.22, 3.6.1.9). Catalysed by NAD+ diphosphatase: I634_17910; nucleoside triphosphate diphosphatase: I634_04015.
  Nicotinamide D-ribonucleotide <=> NAD+. ATP + Nicotinamide D-ribonucleotide <=> Diphosphate + NAD+ (R00137, EC 2.7.7.18). Catalysed by nicotinate-nucleotide adenylyltransferase: I634_09025.
  Nicotinamide D-ribonucleotide <=> Nicotinate D-ribonucleotide. Nicotinamide D-ribonucleotide + H2O <=> Nicotinate D-ribonucleotide + Ammonia (R02322, EC 3.5.1.42). Catalysed by nicotinamide-nucleotide amidase: I634_04745.
  Deoxycytidine <=> Deoxyuridine. Deoxycytidine + H2O <=> Deoxyuridine + Ammonia (R02485, EC 3.5.4.5). Catalysed by cytidine deaminase: I634_09445.
  Deoxyuridine <=> dUMP. ATP + Deoxyuridine <=> ADP + dUMP (R02099, EC 2.7.1.21). Catalysed by thymidine kinase: I634_13705.
  Deoxyuridine <=> dUMP. dUMP + H2O <=> Deoxyuridine + Orthophosphate (R02102, EC 3.1.3.89). Catalysed by 5'-deoxynucleotidase: I634_11205, I634_11260, I634_11605.
  (R)-S-Lactoylglutathione <=> Methylglyoxal. (R)-S-Lactoylglutathione <=> Glutathione + Methylglyoxal (R02530, EC 4.4.1.5). Catalysed by lactoylglutathione lyase: I634_06080, I634_13905.
  beta-D-Fructose 6-phosphate <=> alpha-D-Glucose 6-phosphate. alpha-D-Glucose 6-phosphate <=> beta-D-Fructose 6-phosphate (R02740, EC 5.3.1.9). Catalysed by glucose-6-phosphate isomerase: pgi.
  2-Deoxy-D-ribose 5-phosphate <=> Deoxyribose. 2-Deoxy-D-ribose 5-phosphate + ADP <=> Deoxyribose + ATP (R02750, EC 2.7.1.15). Catalysed by ribokinase: I634_14445.
  3-Oxoacyl-[acyl-carrier protein] <=> (3R)-3-Hydroxyacyl-[acyl-carrier protein]. (3R)-3-Hydroxyacyl-[acyl-carrier protein] + NADP+ <=> 3-Oxoacyl-[acyl-carrier protein] + NADPH + H+ (R02767, EC 1.1.1.100). Catalysed by 3-oxoacyl-[acyl-carrier protein] reductase: I634_08385.
  (3R)-3-Hydroxyacyl-[acyl-carrier protein] <=> trans-2,3-Dehydroacyl-[acyl-carrier protein]. (3R)-3-Hydroxyacyl-[acyl-carrier protein] <=> trans-2,3-Dehydroacyl-[acyl-carrier protein] + H2O (R10208, EC 4.2.1.59). Catalysed by 3-hydroxyacyl-[acyl-carrier protein] dehydratase / trans-2-decenoyl-[acyl-carrier protein] isomerase: I634_10185; 3-hydroxyacyl-[acyl-carrier-protein] dehydratase: fabZ.
  UDP-N-acetylmuramoyl-L-alanine <=> UDP-N-acetylmuramoyl-L-alanyl-D-glutamate. ATP + UDP-N-acetylmuramoyl-L-alanine + D-Glutamate <=> ADP + Orthophosphate + UDP-N-acetylmuramoyl-L-alanyl-D-glutamate (R02783, EC 6.3.2.9). Catalysed by UDP-N-acetylmuramoylalanine--D-glutamate ligase: I634_14650.
  UDP-N-acetylmuramoyl-L-alanyl-gamma-D-glutamyl-L-lysine <=> UDPMurNAc(oyl-L-Ala-D-gamma-Glu-L-Lys-D-Ala-D-Ala). ATP + UDP-N-acetylmuramoyl-L-alanyl-gamma-D-glutamyl-L-lysine + D-Alanyl-D-alanine <=> ADP + Orthophosphate + UDPMurNAc(oyl-L-Ala-D-gamma-Glu-L-Lys-D-Ala-D-Ala) (R04573, EC 6.3.2.10). Catalysed by UDP-N-acetylmuramoyl-tripeptide--D-alanyl-D-alanine ligase: I634_14660.
  UDPMurNAc(oyl-L-Ala-D-gamma-Glu-L-Lys-D-Ala-D-Ala) <=> MurAc(oyl-L-Ala-D-gamma-Glu-L-Lys-D-Ala-D-Ala)-diphospho-undecaprenol. UDPMurNAc(oyl-L-Ala-D-gamma-Glu-L-Lys-D-Ala-D-Ala) + di-trans,poly-cis-Undecaprenyl phosphate <=> UMP + MurAc(oyl-L-Ala-D-gamma-Glu-L-Lys-D-Ala-D-Ala)-diphospho-undecaprenol (R05629, EC 2.7.8.13). Catalysed by phospho-N-acetylmuramoyl-pentapeptide-transferase: I634_14655.
  MurAc(oyl-L-Ala-D-gamma-Glu-L-Lys-D-Ala-D-Ala)-diphospho-undecaprenol <=> Undecaprenyl-diphospho-N-acetylmuramoyl-(N-acetylglucosamine)-L-alanyl-gamma-D-glutamyl-L-lysyl-D-alanyl-D-alanine. MurAc(oyl-L-Ala-D-gamma-Glu-L-Lys-D-Ala-D-Ala)-diphospho-undecaprenol + UDP-N-acetyl-alpha-D-glucosamine <=> Undecaprenyl-diphospho-N-acetylmuramoyl-(N-acetylglucosamine)-L-alanyl-gamma-D-glutamyl-L-lysyl-D-alanyl-D-alanine + UDP (R05662, EC 2.4.1.227). Catalysed by UDP-N-acetylglucosamine--N-acetylmuramyl-(pentapeptide) pyrophosphoryl-undecaprenol N-acetylglucosamine transferase: murG.
  XTP <=> Xanthosine 5'-phosphate. XTP + H2O <=> Xanthosine 5'-phosphate + Diphosphate (R02720, EC 3.6.1.66). Catalysed by XTP/dITP diphosphohydrolase: I634_04675.
  Pantetheine <=> Pantetheine 4'-phosphate. ATP + Pantetheine <=> ADP + Pantetheine 4'-phosphate (R02971, EC 2.7.1.33). Catalysed by type III pantothenate kinase: I634_16835.
  Leukotriene B4 <=> Leukotriene A4. Leukotriene A4 + H2O <=> Leukotriene B4 (R03057, EC 3.3.2.6). Catalysed by leukotriene-A4 hydrolase: I634_04445.
  N-Formyl-L-aspartate <=> L-Aspartate. N-Formyl-L-aspartate + H2O <=> Formate + L-Aspartate (R00526, EC 3.5.1.15). Catalysed by aspartoacylase: I634_14590.
  UDP-N-acetylmuramoyl-L-alanine <=> UDP-N-acetylmuramate. ATP + UDP-N-acetylmuramate + L-Alanine <=> ADP + Orthophosphate + UDP-N-acetylmuramoyl-L-alanine (R03193, EC 6.3.2.8). Catalysed by UDP-N-acetylmuramate--alanine ligase: murC (I634_14635).
  4-Trimethylammoniobutanal <=> 4-Trimethylammoniobutanoate. 4-Trimethylammoniobutanal + NAD+ + H2O <=> 4-Trimethylammoniobutanoate + NADH + H+ (R03283, EC 1.2.1.3). Catalysed by aldehyde dehydrogenase (NAD+): I634_02905.
  2-Carboxy-2,5-dihydro-5-oxofuran-2-acetate <=> 2-Oxo-2,3-dihydrofuran-5-acetate. 2-Carboxy-2,5-dihydro-5-oxofuran-2-acetate <=> 2-Oxo-2,3-dihydrofuran-5-acetate + CO2 (R03470, EC 4.1.1.44). Catalysed by 4-carboxymuconolactone decarboxylase: I634_11235.
  Cyanate <=> Carbamate. Cyanate + H+ + HCO3- <=> CO2 + Carbamate (R03546, EC 4.2.1.104). Catalysed by cyanate lyase: I634_07425.
  Carbamate <=> Carbamoyl phosphate. ATP + Carbamate <=> ADP + Carbamoyl phosphate (R01395, EC 6.3.5.5). Catalysed by carbamoyl-phosphate synthase large subunit: carB; carbamoyl-phosphate synthase small subunit: I634_07170.
  L-Selenocysteine <=> L-Alanine + Hydrogen selenide. L-Selenocysteine + Reduced acceptor <=> Hydrogen selenide + L-Alanine + Acceptor (R03599, EC 4.4.1.16). Catalysed by cysteine desulfurase / selenocysteine lyase: I634_13265.
  Linoleate <=> Phosphatidylcholine. Phosphatidylcholine + H2O <=> 1-Acyl-sn-glycero-3-phosphocholine + Linoleate (R07064, EC 3.1.1.4). Catalysed by phospholipase A1/A2: I634_13155; TAG lipase / steryl ester hydrolase / phospholipase A2 / LPA acyltransferase: I634_12370.
  Glutaminyl-tRNA <=> L-Glutamine. ATP + L-Glutamine + tRNA(Gln) <=> AMP + Diphosphate + Glutaminyl-tRNA (R03652, EC 6.1.1.18). Catalysed by glutaminyl-tRNA synthetase: I634_09670.
  Phylloquinone <=> Phylloquinol. Phylloquinone + NADH + H+ <=> Phylloquinol + NAD+ (R03816, EC 1.6.5.2). Catalysed by NAD(P)H dehydrogenase (quinone): I634_10780.
  3-Hydroxyisovaleryl-CoA <=> 3-Methylcrotonyl-CoA. 3-Hydroxyisovaleryl-CoA <=> 3-Methylcrotonyl-CoA + H2O (R04137, EC 4.2.1.17). Catalysed by 3-hydroxyacyl-CoA dehydrogenase / enoyl-CoA hydratase / 3-hydroxybutyryl-CoA epimerase: fadJ; 3-hydroxyacyl-CoA dehydrogenase / enoyl-CoA hydratase / 3-hydroxybutyryl-CoA epimerase / enoyl-CoA isomerase: fadB.
  (2S,3S)-3-Hydroxy-2-methylbutanoyl-CoA <=> 2-Methylacetoacetyl-CoA. (2S,3S)-3-Hydroxy-2-methylbutanoyl-CoA + NAD+ <=> 2-Methylacetoacetyl-CoA + NADH + H+ (R04203, EC 1.1.1.35). Catalysed by 3-hydroxyacyl-CoA dehydrogenase / enoyl-CoA hydratase / 3-hydroxybutyryl-CoA epimerase: fadJ; 3-hydroxyacyl-CoA dehydrogenase / enoyl-CoA hydratase / 3-hydroxybutyryl-CoA epimerase / enoyl-CoA isomerase: fadB.
  (2S,3S)-3-Hydroxy-2-methylbutanoyl-CoA <=> 2-Methylbut-2-enoyl-CoA. (2S,3S)-3-Hydroxy-2-methylbutanoyl-CoA <=> 2-Methylbut-2-enoyl-CoA + H2O (R04204, EC 4.2.1.17). Catalysed by 3-hydroxyacyl-CoA dehydrogenase / enoyl-CoA hydratase / 3-hydroxybutyryl-CoA epimerase: fadJ; 3-hydroxyacyl-CoA dehydrogenase / enoyl-CoA hydratase / 3-hydroxybutyryl-CoA epimerase / enoyl-CoA isomerase: fadB.
  2-Methylbut-2-enoyl-CoA <=> (S)-2-Methylbutanoyl-CoA. (S)-2-Methylbutanoyl-CoA + Acceptor <=> 2-Methylbut-2-enoyl-CoA + Reduced acceptor (R03172, EC 1.3.8.7). Catalysed by acyl-CoA dehydrogenase: I634_00565, I634_11310.
  O-1-Alk-1-enyl-2-acyl-sn-glycero-3-phosphoethanolamine <=> 2-Acyl-1-(1-alkenyl)-sn-glycero-3-phosphate. O-1-Alk-1-enyl-2-acyl-sn-glycero-3-phosphoethanolamine + H2O <=> 2-Acyl-1-(1-alkenyl)-sn-glycero-3-phosphate + Ethanolamine (R07385, EC 3.1.4.4). Catalysed by phospholipase D1/2: I634_16120.
  5-Hydroxyindoleacetaldehyde <=> 5-Hydroxyindoleacetate. 5-Hydroxyindoleacetaldehyde + NAD+ + H2O <=> 5-Hydroxyindoleacetate + H+ + NADH (R04903, EC 1.2.1.3). Catalysed by aldehyde dehydrogenase (NAD+): I634_02905.
  L-Selenocystathionine <=> Selenohomocysteine. L-Selenocystathionine + H2O <=> Selenohomocysteine + Ammonia + Pyruvate (R04941, EC 4.4.1.13). Catalysed by cysteine-S-conjugate beta-lyase: I634_10515, I634_15420.
  Selenohomocysteine <=> L-Selenomethionine. Selenohomocysteine + 5-Methyltetrahydropteroyltri-L-glutamate <=> L-Selenomethionine + Tetrahydropteroyltri-L-glutamate (R09365, EC 2.1.1.13, 2.1.1.14). Catalysed by 5-methyltetrahydrofolate--homocysteine methyltransferase: I634_05515; 5-methyltetrahydropteroyltriglutamate--homocysteine methyltransferase: I634_11440.
  L-Selenomethionine <=> Selenomethionyl-tRNA(Met). ATP + L-Selenomethionine + tRNA(Met) <=> AMP + Diphosphate + Selenomethionyl-tRNA(Met) (R04773, EC 6.1.1.10). Catalysed by methionyl-tRNA synthetase: metG (I634_11975).
  Ethanol <=> Acetaldehyde. Ethanol + 2 Ferricytochrome c <=> 2 Ferrocytochrome c + Acetaldehyde + 2 H+ (R05198, EC 1.1.2.8). Catalysed by alcohol dehydrogenase (cytochrome c): I634_15815.
  trans-3-Chloroacrylic acid <=> trans-3-Chloroallyl aldehyde. trans-3-Chloroallyl aldehyde + H2O <=> trans-3-Chloroacrylic acid + 2 H+ (R05237, EC 1.2.1.3). Catalysed by aldehyde dehydrogenase (NAD+): I634_02905.
  trans-3-Chloroallyl aldehyde <=> trans-3-Chloro-2-propene-1-ol. trans-3-Chloro-2-propene-1-ol + NAD+ <=> trans-3-Chloroallyl aldehyde + NADH + H+ (R05233, EC 1.1.1.1). Catalysed by S-(hydroxymethyl)glutathione dehydrogenase / alcohol dehydrogenase: I634_14975.
  trans-3-Chloro-2-propene-1-ol <=> trans-1,3-Dichloropropene. trans-1,3-Dichloropropene + H2O <=> trans-3-Chloro-2-propene-1-ol + Hydrochloric acid (R05367, EC 3.8.1.5). Catalysed by haloalkane dehalogenase: I634_08460.
  cis-3-Chloroacrylic acid <=> cis-3-Chloroallyl aldehyde. cis-3-Chloroallyl aldehyde + H2O <=> cis-3-Chloroacrylic acid + 2 H+ (R05238, EC 1.2.1.3). Catalysed by aldehyde dehydrogenase (NAD+): I634_02905.
  cis-3-Chloroallyl aldehyde <=> cis-3-Chloro-2-propene-1-ol. cis-3-Chloro-2-propene-1-ol + NAD+ <=> cis-3-Chloroallyl aldehyde + NADH + H+ (R05234, EC 1.1.1.1). Catalysed by S-(hydroxymethyl)glutathione dehydrogenase / alcohol dehydrogenase: I634_14975.
  cis-3-Chloro-2-propene-1-ol <=> cis-1,3-Dichloropropene. cis-1,3-Dichloropropene + H2O <=> cis-3-Chloro-2-propene-1-ol + Hydrochloric acid (R05368, EC 3.8.1.5). Catalysed by haloalkane dehalogenase: I634_08460.
  Chloroacetic acid <=> Chloroacetaldehyde. Chloroacetaldehyde + NAD+ + H2O <=> Chloroacetic acid + NADH + H+ (R05286, EC 1.2.1.3). Catalysed by aldehyde dehydrogenase (NAD+): I634_02905.
  Chloroacetaldehyde <=> 2-Chloroethanol. 2-Chloroethanol + 2 Ferricytochrome c <=> Chloroacetaldehyde + 2 Ferrocytochrome c + 2 H+ (R05285, EC 1.1.2.8). Catalysed by alcohol dehydrogenase (cytochrome c): I634_15815.
  2-Chloroethanol <=> 1,2-Dichloroethane. 1,2-Dichloroethane + H2O <=> 2-Chloroethanol + Hydrochloric acid (R05284, EC 3.8.1.5). Catalysed by haloalkane dehalogenase: I634_08460.
  Chloroacetic acid <=> Glycolate. Chloroacetic acid + H2O <=> Glycolate + Hydrochloric acid (R05287, EC 3.8.1.2). Catalysed by 2-haloacid dehalogenase: I634_02105, I634_08330.
  Reduced riboflavin <=> Riboflavin. Reduced riboflavin + NADP+ <=> Riboflavin + NADPH + H+ (R05707, EC 1.5.1.41). Catalysed by NAD(P)H-flavin reductase: fre.
  1-(1-Alkenyl)-sn-glycero-3-phosphoethanolamine <=> O-1-Alk-1-enyl-2-acyl-sn-glycero-3-phosphoethanolamine. O-1-Alk-1-enyl-2-acyl-sn-glycero-3-phosphoethanolamine + H2O <=> 1-(1-Alkenyl)-sn-glycero-3-phosphoethanolamine + Carboxylate (R07379, EC 3.1.1.4). Catalysed by phospholipase A1/A2: I634_13155; TAG lipase / steryl ester hydrolase / phospholipase A2 / LPA acyltransferase: I634_12370.
  Reduced riboflavin <=> Riboflavin. Reduced riboflavin + NAD+ <=> Riboflavin + NADH + H+ (R09750, EC 1.5.1.41). Catalysed by NAD(P)H-flavin reductase: fre.
  Linamarin <=> Acetone cyanohydrin. Linamarin + H2O <=> Acetone cyanohydrin + beta-D-Glucose (R10040, EC 3.2.1.21). Catalysed by beta-glucosidase: I634_18055; beta-glucosidase: I634_18065.
  (S)-2-Aminobutanoate <=> 2-Oxobutanoate. (S)-2-Aminobutanoate + 2-Oxoglutarate <=> 2-Oxobutanoate + L-Glutamate (R10991, EC 2.6.1.42). Catalysed by branched-chain amino acid aminotransferase: I634_02190.
  (S)-2-Aminobutanoate <=> gamma-L-Glutamyl-L-2-aminobutyrate. ATP + L-Glutamate + (S)-2-Aminobutanoate <=> ADP + Orthophosphate + gamma-L-Glutamyl-L-2-aminobutyrate (R10993, EC 6.3.2.2). Catalysed by glutamate---cysteine ligase: I634_05965.
  gamma-L-Glutamyl-L-2-aminobutyrate <=> Ophthalmate. ATP + gamma-L-Glutamyl-L-2-aminobutyrate + Glycine <=> ADP + Orthophosphate + Ophthalmate (R10994, EC 6.3.2.3). Catalysed by glutathione synthase: I634_14805.
  Oxamate <=> Oxalate. Oxamate + H2O <=> Oxalate + Ammonia (R11617, EC 3.5.1.126). Catalysed by oxamate amidohydrolase: I634_07760.
  H. pylori KDO2-lipid IVA <=> Stearoyl-KDO2-lipid IVA. Octadecanoyl-[acyl-carrier protein] + H. pylori KDO2-lipid IVA <=> Stearoyl-KDO2-lipid IVA + Acyl-carrier protein (R12193, EC 2.3.1.-). Catalysed by Kdo2-lipid IVA lauroyltransferase/acyltransferase: I634_13670.
  Acyl-[acyl-carrier protein] <=> Acyl phosphate. Acyl-[acyl-carrier protein] + Orthophosphate <=> Acyl phosphate + Acyl-carrier protein (R12240, EC 2.3.1.274). Catalysed by phosphate acyltransferase: I634_08370.
  Daidzin <=> Daidzein. Daidzin + H2O <=> Daidzein + beta-D-Glucose (R13051, EC 3.2.1.21). Catalysed by beta-glucosidase: I634_18055; beta-glucosidase: I634_18065.
  Acyl-[acyl-carrier protein] + Malonyl-[acyl-carrier protein] <=> 3-Oxoacyl-[acyl-carrier protein] + CO2 + Acyl-carrier protein (R02768, EC 2.3.1.179, 2.3.1.41). Catalysed by 3-oxoacyl-[acyl-carrier-protein] synthase I: I634_12200; 3-oxoacyl-[acyl-carrier-protein] synthase II: I634_08395.
  1,3,4,6-Tetrachloro-1,4-cyclohexadiene + H2O <=> 2,4,5-Trichloro-2,5-cyclohexadiene-1-ol + Hydrochloric acid (R05369, EC 3.8.1.5). Catalysed by haloalkane dehalogenase: I634_08460.
  2,4,5-Trichloro-2,5-cyclohexadiene-1-ol + H2O <=> 2,5-Dichloro-2,5-cyclohexadiene-1,4-diol + Hydrochloric acid (R05370, EC 3.8.1.5). Catalysed by haloalkane dehalogenase: I634_08460.

[Other genes on the map]
  I634_10320: cbb3-type cytochrome c oxidase subunit I [K00404; EC 7.1.1.9]
  I634_10325: cbb3-type cytochrome c oxidase subunit II [K00405]
  I634_10335: cytochrome c oxidase, cbb3-type subunit III [K00406]
  I634_10330: cytochrome c oxidase subunit CcoQ [K00407]
  I634_04115: Ubiquinol-cytochrome C reductase iron-sulfur subunit [K00411; EC 7.1.1.8]
  I634_04120: ubiquinol-cytochrome c reductase, cytochrome B [K00412]
  I634_04125: cytochrome c1 [K00413]
  I634_18090: cyd operon protein YbgTEB3 [K00424; EC 7.1.1.7]
  I634_16205: delta-9 fatty acid desaturase [K00507; EC 1.14.19.1]
  I634_19285: F0F1 ATP synthase subunit A [K02108]
  I634_19275: F0F1 ATP synthase subunit B [K02109]
  I634_19280: F0F1 ATP synthase subunit C [K02110]
  I634_19265: F0F1 ATP synthase subunit alpha [K02111; EC 7.1.2.2, 7.2.2.1]
  I634_19255: F0F1 ATP synthase subunit beta [K02112; EC 7.1.2.2, 7.2.2.1]
  I634_19270: ATP synthase F1 subunit delta [K02113]
  I634_19250: F0F1 ATP synthase subunit epsilon [K02114]
  I634_19260: F0F1 ATP synthase subunit gamma [K02115]
  I634_18905: cytochrome C oxidase assembly protein [K02258]
  I634_18910: cytochrome c oxidase subunit I [K02274; EC 7.1.1.9]
  I634_18915: cytochrome c oxidase, subunit II [K02275; EC 7.1.1.9]
  I634_18900: cytochrome c oxidase subunit III [K02276; EC 7.1.1.9]
  I634_18395: cytochrome o ubiquinol oxidase subunit III [K02299]
  I634_18390: cytochrome o ubiquinol oxidase protein [K02300]
  I634_02280: lipopolysaccharide heptosyltransferase-1 [K02841; EC 2.4.99.23]
  I634_14670: peptidoglycan synthetase FtsI [K03587; EC 3.4.16.4]
  I634_18215: respiratory NADH dehydrogenase II [K03885; EC 1.6.5.9]
  I634_02340: penicillin-binding protein 1B [K05365; EC 2.4.99.28, 3.4.16.4]
  I634_02550: bifunctional murein transglycosylase/transpeptidase [K05366; EC 2.4.99.28, 3.4.16.4]
  I634_09010: cell elongation-specific transpeptidase [K05515; EC 3.4.16.4]
  I634_08995: D-alanyl-D-alanine carboxypeptidase [K07258; EC 3.4.16.4]
  I634_05920: fatty acid desaturase [K22769; EC 1.14.19.-]
  I634_05925: putative Oxidoreductase [K22770]

[Modules complete in this genome]
  Valine/isoleucine biosynthesis, pyruvate => valine / 2-oxobutanoate => isoleucine (M00019)
  Serine biosynthesis, glycerate-3P => serine (M00020)
  Cysteine biosynthesis, serine => cysteine (M00021)
  Shikimate pathway, phosphoenolpyruvate + erythrose-4P => chorismate (M00022)
  Tryptophan biosynthesis, chorismate => tryptophan (M00023)
  Riboflavin biosynthesis, plants and bacteria, GTP => riboflavin/FMN/FAD (M00125)
  Tetrahydrofolate biosynthesis, GTP => THF (M00126)
  Histidine biosynthesis, PRPP => histidine (M00026)
  De novo purine biosynthesis, PRPP + glutamine => IMP (M00048)
  Adenine ribonucleotide biosynthesis, IMP => ADP,ATP (M00049)
  Guanine ribonucleotide biosynthesis, IMP => GDP,GTP (M00050)
  Pyrimidine ribonucleotide biosynthesis, UMP => UDP/UTP,CDP/CTP (M00052)
  Cytochrome c oxidase, cbb3-type (M00156)
  Deoxyribonucleotide biosynthesis, ADP/GDP/CDP/UDP => dATP/dGTP/dCTP/dUTP (M00053)
  Leucine degradation, leucine => acetoacetate + acetyl-CoA (M00036)
  beta-Oxidation, acyl-CoA synthesis (M00086)
  Glucuronate degradation, glucuronate => pyruvate + glyceraldehyde-3P (M00061)
  CMP-KDO biosynthesis, ribulose-5P => CMP-KDO (M00063)
  Cytochrome bd ubiquinol oxidase (M00153)
  Histidine degradation, histidine => N-formiminoglutamate => glutamate (M00045)
  Succinate dehydrogenase, prokaryotes (M00149)
  Citrate cycle, first carbon oxidation, oxaloacetate => 2-oxoglutarate (M00010)
  Citrate cycle, second carbon oxidation, 2-oxoglutarate => oxaloacetate (M00011)
  Glyoxylate cycle (M00012)
  Glycolysis, core module involving three-carbon compounds (M00002)
  Gluconeogenesis, oxaloacetate => fructose-6P (M00003)
  Pentose phosphate pathway (Pentose phosphate cycle) (M00004)
  PRPP biosynthesis, ribose-5P => PRPP (M00005)
  Pentose phosphate pathway, oxidative phase, glucose-6P => ribulose-5P (M00006)
  Glycolysis (Embden-Meyerhof pathway), glucose => pyruvate (M00001)
  NAD biosynthesis, aspartate => quinolinate => NAD (M00115)
  Ubiquinone biosynthesis, prokaryotes, chorismate (+ polyprenyl-PP) => ubiquinol (M00117)
  Glutathione biosynthesis, glutamate => glutathione (M00118)
  Pentose phosphate pathway, non-oxidative phase, fructose-6P => ribose-5P (M00007)
  Entner-Doudoroff pathway, glucose-6P => glyceraldehyde-3P + pyruvate (M00008)
  Citrate cycle (TCA cycle, Krebs cycle) (M00009)
  Proline biosynthesis, glutamate => proline (M00015)
  Lysine biosynthesis, succinyl-DAP pathway, aspartate => lysine (M00016)
  Threonine biosynthesis, aspartate => homoserine => threonine (M00018)
  Coenzyme A biosynthesis, pantothenate => CoA (M00120)
  Heme biosynthesis, plants and bacteria, glutamate => heme (M00121)
  Biotin biosynthesis, pimeloyl-ACP/CoA => biotin (M00123)
  Pyridoxal phosphate biosynthesis, erythrose-4P => pyridoxal-P (M00124)
  Assimilatory sulfate reduction, sulfate => H2S (M00176)
  Cytochrome bc1 complex respiratory unit (M00151)
  Cytochrome c oxidase, prokaryotes (M00155)
  UDP-Glc biosynthesis, Glc => UDP-Glc (M00549)
  Betaine biosynthesis, choline => betaine (M00555)
  Glycine cleavage system (M00621)
  Galactose degradation, Leloir pathway, galactose => alpha-D-glucose-1P (M00632)
  Cytochrome o ubiquinol oxidase (M00417)
  UDP-Gal biosynthesis, Gal => UDP-Gal (M00554)
  Isoleucine biosynthesis, threonine => 2-oxobutanoate => isoleucine (M00570)
  F-type ATPase, prokaryotes and chloroplasts (M00157)
  Phosphate acetyltransferase-acetate kinase pathway, acetyl-CoA => acetate (M00579)
  Leucine biosynthesis, 2-oxoisovalerate => 2-oxoisocaproate (M00432)
  Fatty acid biosynthesis, initiation (M00082)
  Fatty acid biosynthesis, elongation (M00083)
  CAM (Crassulacean acid metabolism), dark (M00168)
  Pyruvate oxidation, pyruvate => acetyl-CoA (M00307)
  beta-Oxidation (M00087)
  Phosphatidylethanolamine (PE) biosynthesis, PA => PS => PE (M00093)
  Arginine biosynthesis, ornithine => arginine (M00844)
  Siroheme biosynthesis, glutamyl-tRNA => siroheme (M00846)
  Glycogen degradation, glycogen => glucose-6P (M00855)
  dTDP-L-Rha biosynthesis, Glc-1P => dTDP-L-Rha (M00793)
  Glycogen biosynthesis, glucose-1P => glycogen/starch (M00854)
  Lipoic acid biosynthesis, plants and bacteria, octanoyl-ACP => dihydrolipoyl-E2/H (M00881)
  Molybdenum cofactor biosynthesis, GTP => molybdenum cofactor (M00880)
  Pyrimidine degradation, uracil => 3-hydroxypropanoate (M00939)
  Proline degradation, proline => glutamate (M00970)
  Guanine ribonucleotide degradation, GMP => Urate (M00959)
  UDP-GlcNAc biosynthesis, prokaryotes, Fru-6P => UDP-GlcNAc (M00909)
  UDP-MurNAc biosynthesis, Fru-6P => UDP-MurNAc (M00995)
  UDP-GlcA/GalA biosynthesis, UDP-Glc => UDP-GlcA => UDP-GalA (M00999)
  Methylcitrate cycle (M00982)
  GDP-Man biosynthesis, Fru-6P => GDP-Man (M01000)
